Inositol Phosphate Metabolism in an organism or community that the file does not name
Subsystem of target_model_Cluster03_t1pks_t3pks_nrps (kaist-sbml/gem), a genome-scale metabolic model of an organism or community that the file does not name. It holds 7 reactions and 8 genes.

1. inositol 2-dehydrogenase (INS2D), EC 1.1.1.18
   NAD+ + myo-Inositol => 2-Inosose + H+ + NADH  (cytoplasm)
   Genes: SVEN_RS30360 or SCO7254

2. inosose 2,3-dehydratase (INSDH)
   2-Inosose <=> H2O + 3,5/4-trihydroxycyclohexa-1,2-dione  (cytoplasm)
   Genes: SVEN_RS12435

3. 3D-(3,5/4)-trihydroxycyclohexane-1,2-dione hydrolase (THCHDH)
   3,5/4-trihydroxycyclohexa-1,2-dione + H2O <=> 5-Deoxy glucuronic acid + H+  (cytoplasm)
   Genes: SVEN_RS25735 or SVEN_RS12420

4. 5-Deoxy glucuronate isomerase (DGI)
   5-Deoxy glucuronic acid <=> 2-Deoxy-5-keto-D-gluconic acid  (cytoplasm)
   Genes: SVEN_RS12425

5. 5-dehydro-2-deoxygluconokinase (DDGK)
   2-Deoxy-5-keto-D-gluconic acid + ATP => 5-dehydro-2-deoxy-D-gluconate 6-phosphate + H+ + ADP  (cytoplasm)
   Genes: SVEN_RS12430

6. myo-Inositol-1-phosphate synthase (MI1PS), EC 5.5.1.4
   D-Glucose 6-phosphate => 1D-myo-Inositol 1-phosphate  (cytoplasm)
   Genes: SVEN_RS31580 or SVEN_RS31580

7. myo-Inositol-1-phosphate synthase (MI1PS2)
   D-Glucose 6-phosphate => 1L-myo-Inositol 1-phosphate  (cytoplasm)
   Genes: SVEN_RS31580 or SVEN_RS31580

Genes: SVEN_RS12430, SVEN_RS12425, SVEN_RS30360, SCO7254, SVEN_RS12435, SVEN_RS31580, SVEN_RS25735, SVEN_RS12420